Lactobacillus sp. UMNPBX7 (Tjmoutinho/Lactobacillus): Ascorbate and aldarate metabolism
Organism: Lactobacillus sp. UMNPBX7
4 reactions and 4 genes.
The model file names no subsystems; reactions are grouped by the subsystem or pathway that their identifiers have in BiGG, VMH, KEGG or MetaCyc, so a group may be only a fragment of its pathway.

1. galactarate hydro-lyase (5-dehydro-4-deoxy-D-glucarate-forming) (rxn03887_c), EC 4.2.1.42
   D-Mucic acid => H2O + 5-Dehydro-4-deoxy-D-glucarate  (cytosol)
   Genes: 2042040_._3_._peg_._515 or 2042040_._3_._peg_._655

2. D-glucarate hydro-lyase (rxn07845_c), EC 4.2.1.40
   D-Glucarate => H2O + 2-Dehydro-3-deoxy-D-glucarate  (cytosol)
   Genes: 2042040_._3_._peg_._10

3. D-Glucarate hydro-lyase (rxn01989_c), EC 4.2.1.40
   D-Glucarate => H2O + 5-Dehydro-4-deoxy-D-glucarate  (cytosol)
   Genes: 2042040_._3_._peg_._10

4. rxn07493 (rxn07493_c), EC 2.7.7.-, 2.7.7.69
   Phosphate + H+ + GDP-L-galactose <=> GDP + L-Galactose 1-phosphate  (cytosol)
   Genes: 2042040_._3_._peg_._1328